One subsystem of SRR9221950.asm1 (Gibbons-Lab/2021_microbiome_course_data), a genome-scale metabolic model of an organism or community that the file does not name: 35 reactions and 17 genes.
The model file names no subsystems; reactions are grouped by the subsystem or pathway that their identifiers have in BiGG, VMH, KEGG or MetaCyc, so a group may be only a fragment of its pathway.

- 2 methylbutyraldehyde + H2O + NAD+ ⇌ 2 methyl butanoic acid + 2 H+ + NADH in the cytosol. 2 methylbutanal dehydrogenase acid forming, no gene assigned.
- O-Acetyl-L-serine + Reduced thioredoxin + Thiosulfate → Acetate + L-Cysteine + Sulfite + Oxidized thioredoxin + H+ in the cytosol. O3-Acetyl-L-serine acetate-lyase (adding hydrogen sulfide), encoded by k79_103_43.
- 2-Oxoglutarate + L-Cysteine → L-Glutamate + Mercaptopyruvate in the cytosol. Aspartate transaminase, encoded by k79_16_121.
- 2-Oxoglutarate + N6 Acetyl LL 2 6 diaminoheptanedioate + H+ ⇌ N Acetyl L 2 amino 6 oxopimelate + L-Glutamate in the cytosol. Acetyldiaminopimelate transaminase, no gene assigned.
- Ala L glu L + H2O ⇌ L-Alanine + L-Glutamate in the cytosol. Aminopeptidase, encoded by k79_7_34.
- Ala L asp L + H2O ⇌ L-Alanine + L-Aspartate in the cytosol. Aminopeptidase, encoded by k79_7_34.
- H2O + H+ + Met L ala L C8H16N2O3S ⇌ L-Alanine + L-Methionine in the cytosol. Aminopeptidase, encoded by k79_7_34.
- Gly asp L + H2O ⇌ L-Aspartate + Glycine in the cytosol. Aminopeptidase, encoded by k79_7_34.
- L-Arogenate + Oxaloacetate ⇌ L-Aspartate + Prephenate + H+ in the cytosol. L-Aspartate 2-oxoglutarate aminotransferase, encoded by k79_116_15.
- Gly asn L + H2O ⇌ L-Asparagine + Glycine in the cytosol. Aminopeptidase, encoded by k79_7_34.
- Gly glu L + H2O ⇌ L-Glutamate + Glycine in the cytosol. Aminopeptidase, encoded by k79_7_34.
- N2-Acetyl-L-ornithine + L-Glutamate ⇌ N-Acetyl-L-glutamate + Ornithine in the cytosol. Ornithine transacetylase (EC 2.3.1.35), no gene assigned. Rhea 15349, 15350; KEGG R02282; MetaNetX MNXR102221.
- Carbamoyl phosphate + Ornithine ⇌ L-Citrulline + H+ + Phosphate in the cytosol. Ornithine carbamoyltransferase, no gene assigned.
- Gly pro L C7H12N2O3 + H2O → Glycine + H+ + L-Proline in the cytosol. Aminopeptidase, encoded by k79_7_34.
- H2O + Proline-histidine-glutamine tripeptide → L-Glutamate + L-Histidine + L-Proline in the cytosol. Aminopeptidase, encoded by k79_7_34.
- H2O + Serine-glutamine-glycine tripeptide → L-Glutamate + Glycine + L-Serine in the cytosol. Aminopeptidase, encoded by k79_7_34.
- 4-Phospho-L-aspartate + NADPH + H+ ⇌ L-Aspartate 4-semialdehyde + NADP+ + Phosphate in the cytosol. Aspartate-semialdehyde dehydrogenase, encoded by k79_101_15.
- 2 ATP + L-Glutamine + H2O + Bicarbonate → 2 ADP + Carbamoyl phosphate + L-Glutamate + 2 H+ + Phosphate in the cytosol. Carbamoyl-phosphate synthase (glutamine-hydrolysing), encoded by k79_54_87 and k79_54_88.
- D-Erythrose 4-phosphate + H2O + Phosphoenolpyruvate → 2-Dehydro-3-deoxy-D-arabino-heptonate 7-phosphate + Phosphate in the cytosol. 3-deoxy-D-arabino-heptulosonate 7-phosphate synthetase, encoded by k79_136_90.
- 2-Dehydro-3-deoxy-D-arabino-heptonate 7-phosphate → 3-Dehydroquinate + Phosphate in the cytosol. 3-dehydroquinate synthase, encoded by k79_12_17.
- H2O + L-Histidinol phosphate → L-Histidinol + Phosphate in the cytosol. Histidinol-phosphatase, encoded by k79_62_2.
- Glyceraldehyde 3-phosphate + L-Glutamine + Alpha-D-Ribose 5-phosphate → L-Glutamate + 3 H2O + H+ + Phosphate + Pyridoxal 5'-phosphate in the cytosol. Pyridoxal-5-phosphate synthase, encoded by k79_116_122 and k79_116_123. MetaNetX MNXR103011.
- Glyceraldehyde 3-phosphate + L-Glutamine + D-Ribulose 5-phosphate → L-Glutamate + 3 H2O + H+ + Phosphate + Pyridoxal 5'-phosphate in the cytosol. Pyridoxal-5-phosphate synthase, encoded by k79_116_122 and k79_116_123.
- 2-Methylbutanoyl-CoA + Phosphate → 2 methylbutanoyl p + CoA in the cytosol. 2 oxobutanoyl coa phosphotransacetylation, encoded by k79_46_59.
- 2 methylbutanoyl p + ADP → 2 methyl butanoic acid + ATP in the cytosol. 2 methylbutanoyl p acyl kinase, encoded by k79_128_8.
- Isovaleryl-CoA + Phosphate → CoA + Isovaleryl phosphate in the cytosol. Isovaleryl coa phosphotransacetylation, encoded by k79_46_59.
- ADP + Isovaleryl phosphate → 3 methylbutanoic acid + ATP in the cytosol. Isovaleryl p acyl kinase, encoded by k79_128_8.
- Isobutyryl-CoA + Phosphate → CoA + Isobutyryl phosphate in the cytosol. Isobutyryl phosphotransacetylase, encoded by k79_46_59.
- ADP + Isobutyryl phosphate → 2 methylpropanoic acid + ATP in the cytosol. Isobutyryl p acyl kinase, encoded by k79_128_8.
- 2 methylpropanoic acid [cytosol] + H+ [cytosol] ⇌ 2 methylpropanoic acid [extracellular space] + H+ [extracellular space]. 2 methylpropanoic acid transport H symport, no gene assigned.
- ATP + Shikimate → ADP + Shikimate 5-phosphate + H+ in the cytosol. Shikimate kinase, encoded by k79_144_159.
- Phosphoenolpyruvate + Shikimate 5-phosphate ⇌ 5-O-(1-Carboxyvinyl)-3-phosphoshikimate + Phosphate in the cytosol. 3-phosphoshikimate 1-carboxyvinyltransferase, encoded by k79_12_18.
- 5-O-(1-Carboxyvinyl)-3-phosphoshikimate → Chorismate + Phosphate in the cytosol. Chorismate synthase, encoded by k79_12_16.
- O2 + Phenylpyruvate → Benzaldehyde + H+ + Oxalate in the cytosol. Phenylpyruvate oxidation chemical, no gene assigned.
- L-Homoserine + O-Phospho-L-serine → O-Phospho-L-homoserine + L-Serine in the cytosol. Phosphoserine:homoserine phosphotransferase, no gene assigned. MetaNetX MNXR104599.

Subsystem: Amino Acid Metabolism